beta-alanine biosynthesis II in Nostoc punctiforme
Subsystem of Nostoc-punctiforme (paromita98/RECONSTRUCTION-OF-GENOME-SCALE-METABOLIC-MODEL), a genome-scale metabolic model of Nostoc punctiforme. It holds 16 reactions and 1 gene.

- ATP + CoA + Propionate => PPi + H+ + AMP + Propionyl-CoA in the cytosol. Propanoate:CoA ligase (AMP-forming) (EC 6.2.1.17), encoded by NC_010628_1_7747353_7745485.
- Crotonyl-CoA + FADH2 => H+ + FAD + Butyryl-CoA in the cytosol. Butanoyl-CoA:oxygen 2-oxidoreductase (EC 1.3.8.1), no gene assigned.
- ATP + Propionate => PPi + Propionyladenylate in the cytosol. ATP:propanoate adenylyltransferase (EC 6.2.1.17), encoded by NC_010628_1_7747353_7745485.
- CoA + Propionyladenylate => H+ + AMP + Propionyl-CoA in the cytosol. Propionyladenylate:CoA propionyltransferase (EC 6.2.1.17), encoded by NC_010628_1_7747353_7745485.
- O2 + 2 Isobutyryl-CoA => 2 H2O + 2 Methacrylyl-CoA in the cytosol. 2-Methylpropanoyl-CoA:oxygen 2,3-oxidoreductase (EC 1.3.8.1), no gene assigned.
- 3-Hydroxypropanoyl-CoA <=> H2O + Acrylyl-CoA in the cytosol. 3-Hydroxypropionyl-CoA hydro-lyase (EC 4.2.1.116), no gene assigned.
- H2O + 3-Hydroxypropanoyl-CoA => 2 H+ + CoA + Hydracrylic acid in the cytosol. rxn02260 (EC 3.1.2.4), no gene assigned.
- NAD + Hydracrylic acid <=> H+ + NADH + 3-Oxopropanoate in the cytosol. 3-hydroxypropanoate:NAD+ oxidoreductase (EC 1.1.1.59), no gene assigned.
- L-Alanine + 3-Oxopropanoate <=> Pyruvate + beta-Alanine in the cytosol. L-Alanine:3-oxopropanoate aminotransferase (EC 2.6.1.18), no gene assigned.
- L-Alanine + 3-Oxo-2-methylpropanoate <=> Pyruvate + L-3-Amino-isobutyrate in the cytosol. L-Alanine:3-oxopropanoate aminotransferase (EC 2.6.1.18), no gene assigned.
- H2O + 3-Hydroxypropanoyl-CoA => 2 H+ + CoA + Hydracrylic acid in the cytosol. rxn02261 (EC 3.1.2.4), no gene assigned.
- O2 + 2 2-Methylbutyryl-CoA => 2 H2O + 2 Tiglyl-CoA in the cytosol. (S)-2-methylbutanoyl-CoA:oxygen 2,3-oxidoreductase (EC 1.3.8.1), no gene assigned.
- H2O + 3-Hydroxyisobutyryl-CoA => 2 H+ + CoA + 3-Hydroxyisobutyrate in the cytosol. 3-Hydroxy-2-methylpropanoyl-CoA hydrolase (EC 3.1.2.4), no gene assigned.
- H+ + FAD + Hexanoyl-CoA <=> FADH2 + (2E)-Hexenoyl-CoA in the cytosol. Hexanoyl-CoA:(acceptor) 2,3-oxidoreductase (EC 1.3.8.1), no gene assigned.
- H2O + (S)-3-Hydroxyisobutyryl-CoA => H+ + CoA + 3-Hydroxyisobutyrate in the cytosol. (S)-3-Hydroxyisobutyryl-CoA hydrolase (EC 3.1.2.4), no gene assigned.
- H2O + 3-Hydroxyisobutyryl-CoA => 2 H+ + CoA + (2R)-3-hydroxy-2-methylpropanoate in the cytosol. 3-Hydroxy-2-methylpropanoyl-CoA hydrolase (EC 3.1.2.4), no gene assigned.